One subsystem of AGORA2 Actinobacillus pleuropneumoniae serovar 12 str 1096, a genome-scale metabolic model of Actinobacillus pleuropneumoniae serovar 12 str 1096, version 2.01: 6 reactions and 5 genes.

- Fe2+ + Protoporphyrin -> 2 H+ + Protoheme in the cytosol. Ferrochelatase, Cytosol, encoded by APPSER12_RS09865.
- L-Glutamate 1-semialdehyde <-> 5-Amino-4-oxopentanoate in the cytosol. glutamate-1-semialdehyde aminotransferase (EC 5.4.3.8), encoded by APPSER12_RS07945.
- 2 5-Amino-4-oxopentanoate -> 2 H2O + H+ + Porphobilinogen in the cytosol. Porphobilinogen Synthase (EC 4.2.1.24), encoded by APPSER12_RS10125.
- H2O + 4 Porphobilinogen -> Hydroxymethylbilane + 4 Ammonium in the cytosol. Hydroxymethylbilane Synthase (EC 2.5.1.61, 4.3.1.8), encoded by APPSER12_RS05175.
- Hydroxymethylbilane -> H2O + Uroporphyrinogen III in the cytosol. Uroporphyrinogen-Iii Synthase (EC 4.2.1.75), encoded by APPSER12_RS05170.
- 4 H+ + Uroporphyrinogen III -> 4 CO2 + Coproporphyrinogen III in the cytosol. Uroporphyrinogen Decarboxylase (Uroporphyrinogen Iii) (EC 4.1.1.37), no gene assigned.

Subsystem: Heme synthesis